folate transformations II in an organism or community that the file does not name
Subsystem of Leptolyngbya_sp.O-77 (paromita98/RECONSTRUCTION-OF-GENOME-SCALE-METABOLIC-MODEL), a genome-scale metabolic model of an organism or community that the file does not name. It holds 11 reactions and 3 genes.

1. 5,10-methylenetetrahydrofolate:NADP+ oxidoreductase, EC 1.5.1.5
   NADP + 5-10-Methylenetetrahydrofolate <=> NADPH + 5-10-Methenyltetrahydrofolate  (cytosol)
   Genes: NZ_AP017367_1_1611713_1612558

2. 5,10-Methenyltetrahydrofolate 5-hydrolase(decyclizing), EC 3.5.4.9
   H2O + 5-10-Methenyltetrahydrofolate <=> H+ + 10-Formyltetrahydrofolate  (cytosol)
   Genes: NZ_AP017367_1_1611713_1612558

3. 5-methyltetrahydropteroyltri-L-glutamate:L-selenohomocysteine Se-methyltransferase, EC 2.1.1.14
   5-Methyltetrahydropteroyltri-L-glutamate + Selenohomocysteine <=> Tetrahydropteroyltri-L-glutamate + Selenomethionine  (cytosol)

4. 5,6,7,8-Tetrahydrofolate:NAD+ oxidoreductase, EC 1.5.1.3, 1.5.1.4
   NAD + Tetrahydrofolate <=> H+ + NADH + Dihydrofolate  (cytosol)
   Genes: NZ_AP017367_1_1854029_1852440

5. 5,6,7,8-Tetrahydrofolate:NADP+ oxidoreductase, EC 1.5.1.3, 1.5.1.4
   NADP + Tetrahydrofolate <=> H+ + NADPH + Dihydrofolate  (cytosol)
   Genes: NZ_AP017367_1_1854029_1852440

6. Dihydrofolate:NAD+ oxidoreductase, EC 1.5.1.3, 1.5.1.4
   NAD + Dihydrofolate <=> H+ + NADH + Folate  (cytosol)
   Genes: NZ_AP017367_1_1854029_1852440

7. Dihydrofolate:NADP+ oxidoreductase, EC 1.5.1.3, 1.5.1.4
   H+ + NADPH + Folate => NADP + Dihydrofolate  (cytosol)
   Genes: NZ_AP017367_1_1854029_1852440

8. 5,6,7,8-tetrahydrofolate:NADP+ oxidoreductase, EC 1.5.1.3, 1.5.1.4
   2 H+ + 2 NADPH + Folate => 2 NADP + Tetrahydrofolate  (cytosol)
   Genes: NZ_AP017367_1_1854029_1852440

9. 5,10-Methylenetetrahydrofolate:glycine hydroxymethyltransferase, EC 2.1.2.1
   H2O + Glycine + 5-10-Methylenetetrahydrofolate <=> L-Serine + Tetrahydrofolate  (cytosol)
   Genes: NZ_AP017367_1_1341580_1342857

10. 5,10-methylenetetrahydromethanopterin:glycine hydroxymethyltransferase, EC 2.1.2.1
   L-Serine + H4MPT => H2O + Glycine + 5,10-Methylenetetrahydromethanopterin  (cytosol)
   Genes: NZ_AP017367_1_1341580_1342857

11. 5,6,7,8-Tetrahydrofolate:NAD+ oxidoreductase, EC 1.5.1.3, 1.5.1.4
   2 H+ + 2 NADH + Folate => 2 NAD + Tetrahydrofolate  (cytosol)
   Genes: NZ_AP017367_1_1854029_1852440